L-idonate degradation in an organism or community that the file does not name
Subsystem of GCA_023347275.1 (dienerlab/2026_strain_course), a genome-scale metabolic model of an organism or community that the file does not name. It holds 3 reactions and 3 genes.

1. ATP:D-Gluconate 6-phosphotransferase, EC 2.7.1.12
   ATP + GLCN -> H+ + ADP + 6-Phospho-D-gluconate  (cytosol)
   Genes: CP094468_1_2301

2. D-Gluconate:NAD+ 5-oxidoreductase, EC 1.1.1.69
   NAD + GLCN <-> H+ + NADH + 5-Dehydrogluconate  (cytosol)
   Genes: CP094468_1_2496 or CP094468_1_301

3. D-Gluconate:NADP+ 5-oxidoreductase, EC 1.1.1.69
   NADP + GLCN <-> H+ + NADPH + 5-Dehydrogluconate  (cytosol)
   Genes: CP094468_1_2496 or CP094468_1_301